One subsystem of AGORA2 Escherichia coli 2785200, a genome-scale metabolic model of Escherichia coli 2785200, version 2.01: 3 reactions and 9 genes.

1. 3-Sulfoalanine Carboxy-Lyase, EC 4.1.1.15, 4.1.1.29
   L-cysteate(1-) + H+ => CO2 + Taurine  (cytosol)
   Genes: WP_032242427.1 or EC2785200_RS01130 or WP_000978651.1

2. L-arginine:taurine amidinotransferase
   L-arginine + Taurine <=> Ornithine + Taurocyamine  (cytosol)
   Genes: WP_000130189.1 or EC2785200_RS15250 or EC2785200_RS25895 or EC2785200_RS23220 or EC2785200_RS06310

3. Hypotaurine:NAD+ Oxidoreductase
   H2O + Hypotaurine + NAD+ <=> H+ + NADH + Taurine  (cytosol)
   Genes: WP_001724010.1

Subsystem: Taurine and hypotaurine metabolism